Cardiolipin Biosynthesis CL(13:0/13:0/17:0/18:2(9Z,11Z)) (SMP0665636)

Organism: Rattus norvegicus
Category: Metabolite Pathway / Metabolic
Propagated by homology from SMP0225126

Summary:
Cardiolipin (CL) is an important component of the inner mitochondrial membrane where it constitutes about 20% of the total lipid composition. It is essential for the optimal function of numerous enzymes that are involved in mitochondrial energy metabolism (Wikipedia). Cardiolipin biosynthesis occurs mainly in the mitochondria, but there also exists an alternative synthesis route for CDP-diacylglycerol that takes place in the endoplasmic reticulum. This second route may supplement this pathway. All membrane-localized enzymes are coloured dark green in the image. First, dihydroxyacetone phosphate (or glycerone phosphate) from glycolysis is used by the cytosolic enzyme glycerol-3-phosphate dehydrogenase [NAD(+)] to synthesize sn-glycerol 3-phosphate. Second, the mitochondrial outer membrane enzyme glycerol-3-phosphate acyltransferase esterifies an acyl-group to the sn-1 position of sn-glycerol 3-phosphate to form 1-acyl-sn-glycerol 3-phosphate (lysophosphatidic acid or LPA). Third, the enzyme 1-acyl-sn-glycerol-3-phosphate acyltransferase converts LPA into phosphatidic acid (PA or 1,2-diacyl-sn-glycerol 3-phosphate) by esterifying an acyl-group to the sn-2 position of the glycerol backbone. PA is then transferred to the inner mitochondrial membrane to continue cardiolipin synthesis. Fourth, magnesium-dependent phosphatidate cytidylyltransferase catalyzes the conversion of PA into CDP-diacylglycerol. Fifth, CDP-diacylglycerol--glycerol-3-phosphate 3-phosphatidyltransferase synthesizes phosphatidylglycerophosphate (PGP). Sixth, phosphatidylglycerophosphatase and protein-tyrosine phosphatase dephosphorylates PGP to form phosphatidylglycerol (PG). Last, cardiolipin synthase catalyzes the synthesis of cardiolipin by transferring a phosphatidyl group from a second CDP-diacylglycerol to PG. It requires a divalent metal cation cofactor.

References:
PMID 15057822, PMID 22673903, PMID 15489334, PMID 15632090